Cardiolipin Biosynthesis CL(a-13:0/a-25:0/i-12:0/i-22:0) (SMP0045058, PW045962)

Organism: Homo sapiens
Category: Disease

Summary:
Cardiolipin (CL) is an important component of the inner mitochondrial membrane where it constitutes about 20% of the total lipid composition. It is essential for the optimal function of numerous enzymes that are involved in mitochondrial energy metabolism. (Wikipedia) Cardiolipin biosynthesis occurs mainly in the mitochondria, but there also exists an alternative synthesis route for CDP-diacylglycerol that takes place in the endoplasmic reticulum. This second route may supplement this pathway. All membrane-localized enzymes are coloured dark green in the image. First, dihydroxyacetone phosphate (or glycerone phosphate) from glycolysis is used by the cytosolic enzyme glycerol-3-phosphate dehydrogenase [NAD(+)] to synthesize sn-glycerol 3-phosphate. Second, the mitochondrial outer membrane enzyme glycerol-3-phosphate acyltransferase esterifies an acyl-group to the sn-1 position of sn-glycerol 3-phosphate to form 1-acyl-sn-glycerol 3-phosphate (lysophosphatidic acid or LPA). Third, the enzyme 1-acyl-sn-glycerol-3-phosphate acyltransferase converts LPA into phosphatidic acid (PA or 1,2-diacyl-sn-glycerol 3-phosphate) by esterifying an acyl-group to the sn-2 position of the glycerol backbone. PA is then transferred to the inner mitochondrial membrane to continue cardiolipin synthesis. Fourth, magnesium-dependent phosphatidate cytidylyltransferase catalyzes the conversion of PA into CDP-diacylglycerol. Fifth, CDP-diacylglycerol--glycerol-3-phosphate 3-phosphatidyltransferase synthesizes phosphatidylglycerophosphate (PGP). Sixth, phosphatidylglycerophosphatase and protein-tyrosine phosphatase dephosphorylates PGP to form phosphatidylglycerol (PG). Last, cardiolipin synthase catalyzes the synthesis of cardiolipin by transferring a phosphatidyl group from a second CDP-diacylglycerol to PG. It requires a divalent metal cation cofactor. Newly synthesized cardiolipins undergo remodeling, a process carried out by the enzyme tafazzin. A mutated tafazzin gene disrupts this post-synthetic remodeling and causes Barth syndrome (BTHS), an X-linked human disease (PMID: 16973164). BTHS patients seem to lack acyl specificity and consequently, many potential cardiolipin species can exist (PMID: 16226238).

Proteins:
Phosphatidate cytidylyltransferase 2 (CDS2, O95674); Cardiolipin synthase (CRLS1, Q9UJA2); CDP-diacylglycerol--glycerol-3-phosphate 3-phosphatidyltransferase, mitochondrial (PGS1, Q32NB8); Glycerol-3-phosphate acyltransferase 1, mitochondrial (GPAM, Q9HCL2); Glycerol-3-phosphate dehydrogenase [NAD(+)], cytoplasmic (GPD1, P21695); Phosphatidylglycerophosphatase and protein-tyrosine phosphatase 1 (PTPMT1, Q8WUK0); 1-acyl-sn-glycerol-3-phosphate acyltransferase epsilon (AGPAT5, Q9NUQ2)

Metabolites:
Anteisopentacosanoyl-CoA; Anteisotridecanoyl-CoA; CDP-DG(a-13:0/a-25:0); CDP-DG(i-12:0/i-22:0); CL(a-13:0/a-25:0/i-12:0/i-22:0); Coenzyme A; Cytidine monophosphate; Cytidine triphosphate; Dihydroxyacetone phosphate; Glycerol 3-phosphate; Hydrogen Ion; LPA(a-13:0/0:0); NAD; NADH; PA(a-13:0/a-25:0); PG(a-13:0/a-25:0); PGP(a-13:0/a-25:0); Phosphate; Pyrophosphate; Water

Reactions:
1. NADH + Dihydroxyacetone phosphate + Hydrogen Ion => NAD + Glycerol 3-phosphate; catalyst: Glycerol-3-phosphate dehydrogenase [NAD(+)], cytoplasmic (GPD1)
2. Anteisotridecanoyl-CoA + Glycerol 3-phosphate => Coenzyme A + LPA(a-13:0/0:0); catalyst: Glycerol-3-phosphate acyltransferase 1, mitochondrial (GPAM)
3. Anteisopentacosanoyl-CoA + LPA(a-13:0/0:0) => Coenzyme A + PA(a-13:0/a-25:0); catalyst: 1-acyl-sn-glycerol-3-phosphate acyltransferase epsilon (AGPAT5)
4. Cytidine triphosphate + PA(a-13:0/a-25:0) => CDP-DG(a-13:0/a-25:0) + Pyrophosphate; catalyst: Phosphatidate cytidylyltransferase 2 (CDS2); EC 2.7.7.41
5. CDP-DG(a-13:0/a-25:0) + Glycerol 3-phosphate => PGP(a-13:0/a-25:0) + Cytidine monophosphate; catalyst: CDP-diacylglycerol--glycerol-3-phosphate 3-phosphatidyltransferase, mitochondrial (PGS1); EC 2.7.8.5
6. PGP(a-13:0/a-25:0) + Water => PG(a-13:0/a-25:0) + Phosphate; catalyst: Phosphatidylglycerophosphatase and protein-tyrosine phosphatase 1 (PTPMT1)
7. PG(a-13:0/a-25:0) + CDP-DG(i-12:0/i-22:0) => Cytidine monophosphate + CL(a-13:0/a-25:0/i-12:0/i-22:0); catalyst: Cardiolipin synthase (CRLS1)

Linked pathways:
Glycolysis via Dihydroxyacetone phosphate

References:
PMID 16678169, PMID 21173190, PMID 22409430, PMID 18238778, PMID 16460752, PMID 24549054, PMID 7772607, PMID 14702039, PMID 17974005